reduced_model_S40 (LewisLabUCSD/iCHO3K): TRANSPORT, NUCLEAR
Organism: an organism or community that the file does not name
41 reactions and 3 genes.

1. tanslocation of 1-alpha,25-Dihydroxyvitamin D3 to nucleus
   1-alpha,25-dihydroxyvitamin d3 [cytosol] → 1-alpha,25-dihydroxyvitamin d3 [nucleus]
   Genes: Vdr

2. ATP diffusion in nucleus
   atp c10h12n5o13p3 [cytosol] ⇌ atp c10h12n5o13p3 [nucleus]

3. biocytin transport, nuclear
   biocyt c [cytosol] ⇌ biocyt c [nucleus]

4. Biotin transport, nuclear
   biotin [cytosol] ⇌ biotin [nucleus]

5. CMP-Sia nuclear export
   cmp-n-acetylneuraminate [nucleus] → cmp-n-acetylneuraminate [cytosol]

6. CTP diffusion in nucleus
   ctp c9h12n3o14p3 [cytosol] ⇌ ctp c9h12n3o14p3 [nucleus]

7. dATP diffusion in nucleus
   datp c10h12n5o12p3 [cytosol] ⇌ datp c10h12n5o12p3 [nucleus]

8. dCTP diffusion in nucleus
   dctp c9h12n3o13p3 [cytosol] ⇌ dctp c9h12n3o13p3 [nucleus]

9. dGTP diffusion in nucleus
   dgtp c10h12n5o13p3 [cytosol] ⇌ dgtp c10h12n5o13p3 [nucleus]

10. dIDP nuclear transport
   didp; 2'-deoxyinosine-5'-diphosphate(3-) [cytosol] ⇌ didp; 2'-deoxyinosine-5'-diphosphate(3-) [nucleus]

11. dITP nuclear transport
   ditp(4-) [cytosol] ⇌ ditp(4-) [nucleus]

12. dTDP nuclear transport
   dtdp c10h13n2o11p2 [cytosol] ⇌ dtdp c10h13n2o11p2 [nucleus]

13. dUDP nuclear transport
   dudp c9h11n2o11p2 [cytosol] ⇌ dudp c9h11n2o11p2 [nucleus]

14. dUMP nuclear transport
   dump c9h11n2o8p [cytosol] ⇌ dump c9h11n2o8p [nucleus]

15. Formate transport, nuclear
   formate [cytosol] ⇌ formate [nucleus]

16. GTP diffusion in nucleus
   gtp c10h12n5o14p3 [cytosol] ⇌ gtp c10h12n5o14p3 [nucleus]

17. H2O transport, nuclear
   h2o [nucleus] ⇌ h2o [cytosol]

18. Prostaglandin-Endoperoxide Synthase
   H+ + o2 + NADPH + 5,8,11,14,17-eicosapentenoic acid → h2o + NADP+ + 18r-hepe  (cytosol)
   Genes: Ptgs2 or Ptgs1

19. IDP nuclear transport
   idp c10h11n4o11p2 [cytosol] ⇌ idp c10h11n4o11p2 [nucleus]

20. ITP nuclear transport
   itp c10h11n4o14p3 [cytosol] ⇌ itp c10h11n4o14p3 [nucleus]

21. L-lysine transport, nuclear
   l-lysinium(1+) [cytosol] ⇌ l-lysinium(1+) [nucleus]

22. inositol 1,3,4,5,6-pentakisphosphate nuclear transport (diffusion)
   myo-inositol 1,3,4,5,6-pentakisphosphate(10-) [cytosol] ⇌ myo-inositol 1,3,4,5,6-pentakisphosphate(10-) [nucleus]

23. inositol hexakisphosphate nuclear transport (diffusion)
   Phytic acid [cytosol] ⇌ Phytic acid [nucleus]

24. NAD transport, nuclear through pores
   NAD+ [nucleus] ⇌ NAD+ [cytosol]

25. ammonia nuclear transport
   ammonium [cytosol] ⇌ ammonium [nucleus]

26. NICRNT transport, nuclear trhough pore
   nicotinate d-ribonucleotide [cytosol] ⇌ nicotinate d-ribonucleotide [nucleus]

27. NMN transport, nuclear through pore
   nmn c11h14n2o8p [cytosol] ⇌ nmn c11h14n2o8p [nucleus]

28. O2 nuclear transport
   o2 [cytosol] ⇌ o2 [nucleus]

29. phosphate transport, nuclear
   phosphate [nucleus] ⇌ phosphate [cytosol]

30. Inorganic triphosphate transport through nuclear pore
   inorganic triphosphate [cytosol] ⇌ triphosphate(4-) [nucleus]

31. SameRxns015
   prostaglandin e3 [nucleus] ⇌ prostaglandin e3 [extracellular space]

32. SameRxns099
   sulfate [nucleus] ⇌ sulfate [cytosol]

33. SameRxns106
   amp c10h12n5o7p [nucleus] ⇌ amp c10h12n5o7p [cytosol]

34. SameRxns107
   h2o + amp c10h12n5o7p → phosphate + adenosine  (nucleus)

35. SameRxns163
   NADPH [cytosol] → nadph(-4) [nucleus]

36. SameRxns164
   nadp(-3) [nucleus] → NADP+ [cytosol]

37. Transport of PAPS, nuclear
   3'-phosphoadenosine 5'-phosphosulfate; (2r,3s,4r,5r)-5-(6-amino-9h-purin-9-yl)-4-hydroxy-2-({[(sulfonatooxy)phosphinato]oxy}methyl)oxolan-3-yl phosphate [lysosome] ⇌ 3'-phosphoadenosine 5'-phosphosulfate; (2r,3s,4r,5r)-5-(6-amino-9h-purin-9-yl)-4-hydroxy-2-({[(sulfonatooxy)phosphinato]oxy}methyl)oxolan-3-yl phosphate [nucleus]

38. HMR_8639
   DNA [cytosol] ⇌ DNA [nucleus]

39. HMR_9673
   tetrahydrobiopterin [nucleus] ⇌ tetrahydrobiopterin [cytosol]

40. Transport of Gd1A
   n-acetylneuraminosyl-d-galactosyl-n-acetyl-d-galactosaminyl-(n-acetylneuraminosyl)-d-galactosyl-d-glucosylceramide dianion [cytosol] → n-acetylneuraminosyl-d-galactosyl-n-acetyl-d-galactosaminyl-(n-acetylneuraminosyl)-d-galactosyl-d-glucosylceramide dianion [nucleus]

41. HMR_2564
   5,8,11,14,17-eicosapentenoic acid [cytosol] ⇌ 5,8,11,14,17-eicosapentenoic acid [nucleus]